One subsystem of AGORA2 Escherichia coli W, a genome-scale metabolic model of Escherichia coli W, version 2.01: 4 reactions and 3 genes.

- Dimethylallyl diphosphate + Isopentenyl diphosphate → Geranyl diphosphate + Diphosphate in the cytosol. Dimethylallyltranstransferase (EC 2.5.1.1), encoded by WFL_RS02520 and unknown gene and WFL_RS17710 and unknown gene. Rhea 22411; KEGG R01658; MetaNetX MNXR97512.
- Geranyl diphosphate + Isopentenyl diphosphate → Farnesyl diphosphate + Diphosphate in the cytosol. Geranyltranstransferase (EC 2.5.1.10), encoded by WFL_RS02520 and unknown gene and WFL_RS17710 and unknown gene. Rhea 19364; KEGG R02003; MetaNetX MNXR99634.
- Farnesyl diphosphate + Isopentenyl diphosphate → 2-trans,6-trans,10-trans-geranylgeranyl diphosphate(3-) + Diphosphate in the cytosol. Farnesyltranstransferase (EC 2.5.1.29), encoded by WFL_RS17710. MetaNetX MNXR55435.
- Farnesyl diphosphate + Isopentenyl diphosphate → Diphosphate + trans,trans,cis-Geranylgeranyl diphosphate in the cytosol. Farnesyltranstransferase (Trans, Trans, Cis-Geranylgeranyl Diphosphate-Generating) (EC 2.5.1.-), encoded by WFL_RS00875. MetaNetX MNXR99666.

Genes: WFL_RS02520, WFL_RS17710, WFL_RS00875

Subsystem: Cholesterol metabolism